One subsystem of bin15.mdl (vicru93/Community-scale-metabolic-modelling-in-AD), a genome-scale metabolic model of an organism or community that the file does not name: 6 reactions and 11 genes.
The model file names no subsystems; reactions are grouped by the subsystem or pathway that their identifiers have in BiGG, VMH, KEGG or MetaCyc, so a group may be only a fragment of its pathway.

1. Lactose galactohydrolase, EC 3.2.1.108, 3.2.1.23
   H2O + LACT <=> D-Glucose + Galactose  (cytosol)
   Genes: bin15.fa_assembly.RAST.CDS.1856_mRNA and bin15.fa_assembly.RAST.CDS.1856

2. D-glucose aldose-ketose-isomerase, EC 5.3.1.5
   D-Glucose <=> D-Fructose  (cytosol)
   Genes: bin15.fa_assembly.RAST.CDS.260

3. Acetyl-CoA:maltose O-acetyltransferase, EC 2.3.1.79
   Acetyl-CoA + Maltose => CoA + Acetyl-maltose  (cytosol)
   Genes: bin15.fa_assembly.RAST.CDS.1033 and bin15.fa_assembly.RAST.CDS.1033_mRNA

4. Maltodextrin phosphorylase (maltohexaose)
   Phosphate + Maltohexaose <=> Glucose-1-phosphate + Maltopentaose  (cytosol)
   Genes: bin15.fa_assembly.RAST.CDS.15 and bin15.fa_assembly.RAST.CDS.15_mRNA and bin15.fa_assembly.RAST.CDS.1885 and bin15.fa_assembly.RAST.CDS.1885_mRNA and bin15.fa_assembly.RAST.CDS.1114_mRNA and bin15.fa_assembly.RAST.CDS.1114

5. Maltodextrin phosphorylase (maltopentaose)
   Phosphate + Maltopentaose <=> Glucose-1-phosphate + Maltotetraose  (cytosol)
   Genes: bin15.fa_assembly.RAST.CDS.15 and bin15.fa_assembly.RAST.CDS.15_mRNA and bin15.fa_assembly.RAST.CDS.1885 and bin15.fa_assembly.RAST.CDS.1885_mRNA and bin15.fa_assembly.RAST.CDS.1114_mRNA and bin15.fa_assembly.RAST.CDS.1114

6. UDP-N-acetyl-D-glucosamine pyrophosphohydrolase (periplasm), EC 3.6.1.45
   N-Acetyl-D-glucosamine1-phosphate + 2 H+ + UMP => H2O + UDP-N-acetylglucosamine  (cytosol)

Genes: bin15.fa_assembly.RAST.CDS.1856_mRNA, bin15.fa_assembly.RAST.CDS.1856, bin15.fa_assembly.RAST.CDS.15, bin15.fa_assembly.RAST.CDS.15_mRNA, bin15.fa_assembly.RAST.CDS.1885, bin15.fa_assembly.RAST.CDS.1885_mRNA, bin15.fa_assembly.RAST.CDS.1114_mRNA, bin15.fa_assembly.RAST.CDS.1114, bin15.fa_assembly.RAST.CDS.1033, bin15.fa_assembly.RAST.CDS.1033_mRNA, bin15.fa_assembly.RAST.CDS.260

Subsystem: Alternate Carbon Metabolism